Path2Models BMID000000141667: Novobiocin biosynthesis
Organism: Dickeya dadantii (strain Ech586)
2 reactions and 5 genes.
The model assigns no subsystems; reactions are grouped by the KEGG pathway of their KEGG reaction, so a group may be only a fragment of its pathway. Arrows are two-way because the pipeline did not curate directions.

- 2-oxoglutarate + L-tyrosine zwitterion <-> 3-(4-hydroxyphenyl)pyruvate + L-glutamate in the intracellular. L-tyrosine:2-oxoglutarate aminotransferase (EC 2.6.1.1, 2.6.1.5, 2.6.1.57, 2.6.1.9), encoded by Dd586_1627 or Dd586_2271 or Dd586_3440 or MetaCyc_GHDW_3520_MONOMER.
- prephenate + NAD(+) <-> NADH(2-) + CO(2) + 3-(4-hydroxyphenyl)pyruvate in the intracellular. Prephenate:NAD+ oxidoreductase(decarboxylating) (EC 1.3.1.12, 1.3.1.43, 1.3.1.52), encoded by Dd586_3169.

Genes: Dd586_1627, Dd586_2271, Dd586_3440, MetaCyc_GHDW_3520_MONOMER, Dd586_3169